EMBL GEMs Bacillus thermoamylovorans 1A1: Reactions with no subsystem
Organism: Bacillus thermoamylovorans 1A1
22 reactions and 19 genes.

- NAD+ + 1-Propanol <=> H+ + NADH + Propanal in the cytosol. Alcohol dehydrogenase (propanol) (EC 1.1.1.202), encoded by WP_034769383.1 or WP_034771364.1.
- Arsenate + Reduced thioredoxin => Arsenite + H2O + Oxidized thioredoxin in the cytosol. Arsenate reductase (thioredoxin) (EC 1.20.4.4), encoded by WP_034772549.1.
- L-Glutamate + Mercaptopyruvate => 2-Oxoglutarate + L-Cysteine in the cytosol. Cysteine transaminase irreversible (EC 2.6.1.3), no gene assigned.
- 2 Reduced glutathione + S-Sulfo-L-cysteine <=> L-Cysteine + Oxidized glutathione + H+ + Sulfite in the cytosol. SCYSSL, no gene assigned.
- L-Cysteine + O-Succinyl-L-homoserine => H+ + Succinate + L Cystathionine in the cytosol. O succinylhomoserine lyase  L cysteine, encoded by WP_051989177.1.
- H2O + L Cystathionine => 2-Oxobutanoate + L-Cysteine + Ammonium in the cytosol. Cystathionine g lyase, encoded by WP_034770473.1.
- 0.000215957 10-Formyltetrahydrofolate + 0.497466 L-Alanine + 0.000215957 S-Adenosyl-L-methionine + 0.286451 L-Arginine + 0.233442 L-Asparagine + 0.233442 L-Aspartate + 52.4155 ATP + 0.00504062 Calcium + 0.00504062 Chloride + 0.000557809 CoA + 9.68419e-05 Co2+ + 0.129292 CTP + 0.000686609 Cu2+ + 0.0886878 L-Cysteine + 0.0253397 DATP + 0.0261638 DCTP + 0.0261638 DGTP + 0.0253397 DTTP + 0.000215957 FAD + 0.00650293 Fe2+ + 0.00756142 Fe3+ + 0.254849 L-Glutamine + 0.254849 L-Glutamate + 0.59329 Glycine + 0.208303 GTP + 47.0666 H2O + 0.0917461 L-Histidine + 0.281354 L-Isoleucine + 0.189029 Potassium + 0.436303 L-Leucine + 0.332324 L-Lysine + 0.148832 L-Methionine + 0.00840103 Magnesium + 0.000215957 5,10-Methylenetetrahydrofolate + 0.000669178 Mn2+ + 9.68419e-05 Menaquinol 8 + 0.00177318 NAD+ + 0.000432883 NADP+ + 0.179414 L-Phenylalanine + 0.214074 L-Proline + 0.000215957 Pyridoxal 5'-phosphate + 0.000215957 Riboflavin + 0.208977 L-Serine + 0.004201 Sulfate + 0.000215957 5,6,7,8-Tetrahydrofolate + 0.000215957 Thiamine diphosphate + 0.245675 L-Threonine + 0.0550478 L-Tryptophan + 0.133541 L-Tyrosine + 0.0968419 Undecaprenyl-diphospho-N-acetylmuramoyl-(N-acetylglucosamine)-L-ala-D-glu-meso-2,6-diaminopimeloyl-D-ala-D-ala + 0.139553 UTP + 0.409798 L-Valine + 0.000330231 Zinc => 52.2462 ADP + 52.2462 H+ + 52.242 Phosphate + 0.749462 Diphosphate in the cytosol. Biomass reaction, no gene assigned.
- H2O + L Cystathionine => L-Homocysteine + Ammonium + Pyruvate in the cytosol. Cystathionine b lyase, encoded by WP_034772888.1.
- L-Homocysteine + L-Serine => H2O + L Cystathionine in the cytosol. Cystathionine b synthase, encoded by WP_034770475.1.
- (S)-3-Hydroxydodecanoyl-CoA <=> H2O + Trans Dodec 2 enoyl CoA in the cytosol. 3 hydroxyacyl CoA dehydratase  3 hydroxydodecanoyl CoA, encoded by WP_034771601.1 or WP_034773409.1.
- Reduced FMN + NADP+ => FMN + H+ + NADPH in the cytosol. NAD(P)H-flavin oxidoreductase (EC 1.5.1.39), encoded by WP_034768147.1.
- Oxidized glutathione + 2 H2O <=> 2 Reduced glutathione + Hydrogen peroxide in the extracellular space. Glutathione peroxidase, encoded by WP_051988988.1.
- Acetoacetyl-CoA + H+ + NADH <=> NAD+ + S 3 Hydroxybutyryl CoA in the cytosol. 3 hydroxyacyl CoA dehydrogenase  acetoacetyl CoA, encoded by WP_034773271.1 or WP_051989136.1.
- S 3 Hydroxybutyryl CoA <=> Crotonoyl-CoA + H2O in the cytosol. 3 hydroxyacyl CoA dehydratase  3 hydroxybutanoyl CoA, encoded by WP_034771601.1 or WP_034773409.1.
- Acetoacetyl-CoA + Acetyl-CoA + H2O => CoA + H+ + Hydroxymethylglutaryl CoA in the cytosol. Hydroxymethylglutaryl CoA synthase (ir) (EC 2.3.3.10), no gene assigned.
- 2 H+ + 2 NADPH + Hydroxymethylglutaryl CoA => CoA + 2 NADP+ + R Mevalonate in the cytosol. Hydroxymethylglutaryl CoA reductase (ir) (EC 1.1.1.34), no gene assigned.
- 5-Formamido-1-(5-phospho-D-ribosyl)imidazole-4-carboxamide => H2O + IMP in the cytosol. IMP cyclohydrolase (EC 3.5.4.10), encoded by WP_034767965.1.
- (S)-2-Acetolactate + H+ + NADPH => (R)-2,3-Dihydroxy-3-methylbutanoate + NADP+ in the cytosol. Acetohydroxy acid isomeroreductase (EC 1.1.1.86), encoded by WP_034771963.1.
- CoA + NAD+ + 2R 2 Methyl 3 oxopropanoate => CO2 + NADH + Propanoyl-CoA in the cytosol. Methylmalonate semialdehyde dehydrogenase, encoded by WP_034772792.1.
- Nicotinate D-ribonucleotide + Diphosphate <=> H+ + Nicotinate + 5-Phospho-alpha-D-ribose 1-diphosphate in the cytosol. Nicotinate phosphoribosyltransferase, encoded by WP_034767530.1.
- 3-Phospho-D-glyceroyl phosphate + ADP <=> 3-Phospho-D-glycerate + ATP in the cytosol. Phosphoglycerate kinase, encoded by WP_034772457.1.
- 3-Phospho-D-glycerate <=> D-Glycerate 2-phosphate in the cytosol. Phosphoglycerate mutase (EC 5.4.2.12), encoded by WP_034772455.1.

Genes: WP_034769383.1, WP_034771364.1, WP_034772549.1, WP_034770473.1, WP_034772888.1, WP_034770475.1, WP_034771601.1, WP_034773409.1, WP_034768147.1, WP_051988988.1, WP_034773271.1, WP_051989136.1, WP_034767965.1, WP_034771963.1, WP_034772792.1, WP_034767530.1, WP_034772457.1, WP_034772455.1, WP_051989177.1